A KEGG organism pathway
Organism: Prochlorococcus marinus MIT 9301 (Prokaryotes > Bacteria > Cyanobacteriota > Prochlorococcus)
Derived from the reference map by orthology, which does not show that the pathway is active here.

Reactions:
- Succinate <=> Fumarate. Quinone + Succinate <=> Hydroquinone + Fumarate (R02164, EC 1.3.5.1). Catalysed by succinate dehydrogenase flavoprotein subunit: sdhA (P9301_12651).
- Pyruvate => (S)-2-Acetolactate. (S)-2-Acetolactate + CO2 <=> 2 Pyruvate (R00226, EC 2.2.1.6). Catalysed by acetolactate synthase I/II/III large subunit: ilvB (P9301_05521); acetolactate synthase I/III small subunit: ilvN (P9301_13461).

Name of this pathway: Butanoate metabolism - Prochlorococcus marinus MIT 9301
KEGG pathway pmg00650
Class: Metabolism > Carbohydrate metabolism
